One subsystem of AGORA2 Campylobacter jejuni subsp jejuni P110B, a genome-scale metabolic model of Campylobacter jejuni subsp jejuni P110B, version 2.01: 4 reactions and 2 genes.

1. Coniferyl aldehyde:NADP oxidoreductase
   Coniferaldehyde + H2O + NADP+ ⇌ Ferulate + 2 H+ + NADPH  (cytosol)
   Genes: CJJP110B_RS0104705 or WP_002872007.1

2. Coniferyl aldehyde:NAD oxidoreductase
   Coniferaldehyde + H2O + NAD+ ⇌ Ferulate + 2 H+ + NADH  (cytosol)
   Genes: CJJP110B_RS0104705 or WP_002872007.1

3. sinapoyl aldehyde:NADP oxidoreductase
   H2O + NADP+ + Sinapaldehyde ⇌ 2 H+ + NADPH + Sinapate  (cytosol)
   Genes: CJJP110B_RS0104705 or WP_002872007.1

4. sinapoyl aldehyde:NAD oxidoreductase
   H2O + NAD+ + Sinapaldehyde ⇌ 2 H+ + NADH + Sinapate  (cytosol)
   Genes: WP_002872007.1 or CJJP110B_RS0104705

Genes: CJJP110B_RS0104705, WP_002872007.1

Subsystem: Phenylpropanoid biosynthesis